One subsystem of 553199.9 (emmamglass/Bacterial_Pathogens_GENRE_Database), a genome-scale metabolic model of Cutibacterium acnes SK137: 19 reactions and 13 genes.
The model file names no subsystems; reactions are grouped by the subsystem or pathway that their identifiers have in BiGG, VMH, KEGG or MetaCyc, so a group may be only a fragment of its pathway.
Identifiers like fnu:FN1424 are KEGG genes, often of other species, which seem to stand in for this genome's matching genes.

1. 2-Methylbutanoyl-Coa:(Acceptor) Oxidoreductase, EC 1.3.8.1, 1.3.99.12, 1.3.99.3
   2-Methylbutyryl-CoA + A <=> Tiglyl-CoA + AH2  (cytosol)
   Genes: fnu:FN1424 or gtn:GTNG_3338

2. Unsaturated Acyl-Coa Hydratase, EC 4.2.1.17
   2-methyl-3-hydroxy-butyryl-CoA <=> H2O + Tiglyl-CoA  (cytosol)
   Genes: pak:HMPREF0675_4955 or dex:HWD60_13890

3. 2-methylpropanoyl-CoA:(acceptor) 2,3-oxidoreductase, EC 1.3.8.1, 1.3.99.-, 1.3.99.12
   Isobutyryl-CoA + A <=> Methacrylyl-CoA + AH2  (cytosol)
   Genes: fnu:FN1424 or gtn:GTNG_3338

4. (S)-3-Hydroxyisobutyryl-CoA hydro-lyase, EC 4.2.1.17
   H2O + Methacrylyl-CoA <=> (S)-3-Hydroxyisobutyryl-CoA  (cytosol)
   Genes: pak:HMPREF0675_4955 or dex:HWD60_13890

5. Methylmalonyl-Coa Epimerase, EC 5.1.99.1
   L-methylmalonyl-CoA <=> D-methylmalonyl-CoA  (cytosol)
   Genes: pak:HMPREF0675_4166

6. (R)-Methylmalonyl-Coa Coa-Carbonylmutase, EC 5.4.99.2
   L-methylmalonyl-CoA <=> Succinyl-CoA  (cytosol)
   Genes: pak:HMPREF0675_3661 or pac:PPA0595

7. (S)-Methylmalonate semialdehyde:NAD+ oxidoreductase, EC 1.2.1.3
   3-Oxo-2-methylpropanoate + H2O + NAD <=> Methylmalonate + NADH + 2 H+  (cytosol)
   Genes: sld:T261_0279

8. Enoyl-Coa Hydratase, 3-Hydroxyisovaleryl-Coa Forming, EC 4.2.1.17
   Dimethylacryloyl-CoA + H2O <=> 3-Hydroxyisovaleryl-CoA  (cytosol)
   Genes: pak:HMPREF0675_4955 or dex:HWD60_13890

9. Methylmalonate-Semialdehyde Dehydrogenase (Acylating), EC 1.2.1.27
   (2S)-2-methyl-3-oxopropanoate + NAD + CoA <=> NADH + CO2 + Propionyl-CoA  (cytosol)
   Genes: pak:HMPREF0675_3499

10. Propionyl-Coa Carboxylase, EC 6.4.1.3
   ATP + Propionyl-CoA + H2CO3 => ADP + Phosphate + H+ + D-methylmalonyl-CoA  (cytosol)
   Genes: pak:HMPREF0675_4772 or pak:HMPREF0675_4759

11. Valine Transaminase, EC 2.6.1.42, 2.6.1.6
   2-Oxoglutarate + L-Valine <=> L-Glutamate + 3-Methyl-2-oxobutanoate  (cytosol)
   Genes: pak:HMPREF0675_4416

12. Isoleucine Transaminase, EC 2.6.1.42
   2-Oxoglutarate + L-Isoleucine <=> L-Glutamate + 3MOP  (cytosol)
   Genes: pak:HMPREF0675_4416

13. BRANCHED-CHAINAMINOTRANSFERLEU-RXN, EC 2.6.1.42, 2.6.1.6, 2.6.1.67
   2-Oxoglutarate + L-Leucine <=> L-Glutamate + 4MOP  (cytosol)
   Genes: pak:HMPREF0675_4416

14. 3-methyl-2-oxobutanoate dehydrogenase, 4-Methyl-2-oxopentanoate transforming, EC 1.2.4.4
   4MOP + TPP + H+ <=> 3-Methyl-1-hydroxybutyl-TPP + CO2  (cytosol)
   Genes: sta:STHERM_c19760

15. rxn07433, EC 1.2.4.4
   Lipoamide + 3-Methyl-1-hydroxybutyl-TPP <=> S-(3-Methylbutanoyl)-dihydrolipoamide-E + TPP + H+  (cytosol)
   Genes: sta:STHERM_c19760

16. rxn07435, EC 1.2.4.4
   2-Methyl-1-hydroxybutyl-TPP + Lipoamide <=> S-(2-Methylbutanoyl)-dihydrolipoamide-E + TPP + H+  (cytosol)
   Genes: sta:STHERM_c19760

17. 3-methyl-2-oxobutanoate dehydrogenase, 3-Methyl-2-oxopentanoate transforming, EC 1.2.4.4
   3MOP + TPP + H+ <=> CO2 + 2-Methyl-1-hydroxybutyl-TPP  (cytosol)
   Genes: sta:STHERM_c19760

18. 3-methyl-2-oxobutanoate dehydrogenase, 2-Methyl-1-hydroxypropyl-ThPP transforming, EC 1.2.4.4
   2-Methyl-1-hydroxypropyl-TPP + Lipoamide <=> TPP + S-(2-Methylpropionyl)-dihydrolipoamide  (cytosol)
   Genes: sta:STHERM_c19760

19. 3-methyl-2-oxobutanoate dehydrogenase, EC 1.2.4.4
   TPP + H+ + 3-Methyl-2-oxobutanoate <=> CO2 + 2-Methyl-1-hydroxypropyl-TPP  (cytosol)
   Genes: sta:STHERM_c19760

Genes: fnu:FN1424, gtn:GTNG_3338, pak:HMPREF0675_4166, pak:HMPREF0675_3661, pac:PPA0595, sld:T261_0279, pak:HMPREF0675_4955, dex:HWD60_13890, pak:HMPREF0675_3499, sta:STHERM_c19760, pak:HMPREF0675_4772, pak:HMPREF0675_4759, pak:HMPREF0675_4416

Subsystem: Valine, leucine and isoleucine degradation